Pyrimidine metabolism in Hydrogenobacter thermophilus TK-6
Subsystem of KBase model GCF_000010785.1, a genome-scale metabolic model of Hydrogenobacter thermophilus TK-6. It holds 29 reactions and 26 genes.
The model file names no subsystems; reactions are grouped by the subsystem or pathway that their identifiers have in BiGG, VMH, KEGG or MetaCyc, so a group may be only a fragment of its pathway.

reaction | equation | compartment | EC | gene rule | PMID
ATP:CMP phosphotransferase | ATP + CMP + H+ <=> ADP + CDP | cytosol | 2.7.4.14, 2.7.4.25 | HTH_RS03965 | -
2'-Deoxycytidine diphosphate:oxidized-thioredoxin 2'-oxidoreductase | CDP + trdrd => H2O + dCDP + trdox | cytosol | 1.17.4.1 | HTH_RS00135 or HTH_RS00130 | -
ATP:dCDP phosphotransferase | ATP + dCDP <=> ADP + dCTP | cytosol | 2.7.4.6 | HTH_RS00340 | -
dCTP aminohydrolase | H2O + H+ + dCTP => NH3 + dUTP | cytosol | 3.5.4.13 | HTH_RS04810 | -
ATP:dUDP phosphotransferase | ATP + dUDP <=> ADP + dUTP | cytosol | 2.7.4.6 | HTH_RS00340 | -
dUTP nucleotidohydrolase | H2O + dUTP => PPi + 2 H+ + dUMP | cytosol | 3.6.1.19, 3.6.1.23 | HTH_RS05925 | -
2'-Deoxyuridine 5'-monophosphate phosphohydrolase | H2O + dUMP => Phosphate + Deoxyuridine | cytosol | 3.1.3.5 | HTH_RS03935 | -
5,10-Methylenetetrahydrofolate:dUMP C-methyltransferase | 5-10-Methylenetetrahydrofolate + dUMP => dTMP + Dihydrofolate | cytosol | 2.1.1.45 | - | -
ATP:dTMP phosphotransferase | ATP + H+ + dTMP <=> ADP + dTDP | cytosol | 2.7.4.12, 2.7.4.13, 2.7.4.9 | HTH_RS08405 | -
ATP:dTDP phosphotransferase | ATP + dTDP <=> ADP + TTP | cytosol | 2.7.4.6 | HTH_RS00340 | -
ATP:dCMP phosphotransferase | ATP + H+ + dCMP <=> ADP + dCDP | cytosol | 2.7.4.14, 2.7.4.25 | HTH_RS03965 | -
NADPH:oxidized-thioredoxin oxidoreductase | NADPH + H+ + trdox <=> NADP + trdrd | cytosol | 1.6.4.5, 1.8.1.9 | HTH_RS04070 and HTH_RS09265 and HTH_RS01125 | -
2'-Deoxyuridine 5'-triphosphate:oxydized-thioredoxin 2'-oxidoreductase | CTP + trdrd => H2O + dCTP + trdox | cytosol | 1.17.4.2 | HTH_RS08740 and HTH_RS01060 | -
2'-Deoxyuridine 5'-triphosphate:oxydized-thioredoxin 2'-oxidoreductase | UTP + trdrd => H2O + dUTP + trdox | cytosol | 1.17.4.2 | HTH_RS08740 and HTH_RS01060 | -
2'-Deoxyuridine 5'-diphosphate:oxidized-thioredoxin 2'-oxidoreductase | UDP + trdrd => H2O + dUDP + trdox | cytosol | 1.17.4.1 | HTH_RS00135 or HTH_RS00130 | -
ATP:CDP phosphotransferase | ATP + CDP <=> ADP + CTP | cytosol | 2.7.4.6 | HTH_RS00340 | -
UTP:ammonia ligase(ADP-forming) | ATP + NH3 + UTP <=> ADP + Phosphate + CTP + 2 H+ | cytosol | 6.3.4.2 | HTH_RS07335 | -
CTP aminohydrolase | H2O + CTP + H+ => NH3 + UTP | cytosol | 3.5.4.13 | HTH_RS04810 | -
UTP:L-glutamine amido-ligase (ADP-forming) | H2O + ATP + L-Glutamine + UTP => ADP + Phosphate + L-Glutamate + CTP + 2 H+ | cytosol | 6.3.4.2 | HTH_RS07335 | -
ATP:UDP phosphotransferase | ATP + UDP <=> ADP + UTP | cytosol | 2.7.4.6 | HTH_RS00340 | -
Orotidine-5'-phosphate:diphosphate phospho-alpha-D-ribosyl-transferase | PRPP + Orotate => PPi + H+ + Orotidylic acid | cytosol | 2.4.2.10 | HTH_RS03460 | -
orotidine-5'-phosphate carboxy-lyase (UMP-forming) | H+ + Orotidylic acid => CO2 + UMP | cytosol | 4.1.1.23 | HTH_RS04400 | -
ATP:UMP phosphotransferase | ATP + H+ + UMP => ADP + UDP | cytosol | 2.7.4.14, 2.7.4.22, 2.7.4.4 | - | -
(S)-Dihydroorotate amidohydrolase | H2O + S-Dihydroorotate <=> H+ + N-Carbamoyl-L-aspartate | cytosol | 3.5.2.3 | HTH_RS03325 | -
ITP:cytidine 5'-phosphotransferase | ITP + Cytidine <=> CMP + H+ + IDP | cytosol | 2.7.1.48 | HTH_RS03965 | -
uracil hydro-lyase (adding D-ribose 5-phosphate;pseudouridine-5'-phosphate-forming) | Uracil + ribose-5-phosphate => H2O + Pseudouridine 5'-phosphate | cytosol | 3.2.-.-, 4.2.1.70 | (HTH_RS01095 and HTH_RS09310) or (HTH_RS07345 and HTH_RS03545) | -
P1,P4-bis(5'-uridyl)-tetraphosphate uridylohydrolase | H2O + UppppU => UTP + H+ + UMP | cytosol | 3.6.1.17 | HTH_RS07670 | -
hydrogen-carbonate:L-glutamine amido-ligase (ADP-forming, carbamate-phosphorylating) | H2O + 2 ATP + L-Glutamine + H2CO3 => 2 ADP + Phosphate + L-Glutamate + 2 H+ + Carbamoylphosphate | cytosol | 6.3.5.5 | HTH_RS06315 and HTH_RS06335 and HTH_RS04135 | -
Carbamoyl-phosphate:L-aspartate carbamoyltransferase | L-Aspartate + Carbamoylphosphate => Phosphate + H+ + N-Carbamoyl-L-aspartate | cytosol | 2.1.3.2 | HTH_RS08800 | -